Redox Metabolism in an organism or community that the file does not name
Subsystem of SRR9219941.asm1 (Gibbons-Lab/2021_microbiome_course_data), a genome-scale metabolic model of an organism or community that the file does not name. It holds 5 reactions and 9 genes.
The model file names no subsystems; reactions are grouped by the subsystem or pathway that their identifiers have in BiGG, VMH, KEGG or MetaCyc, so a group may be only a fragment of its pathway.

reaction | equation | compartment | EC | gene rule | PMID
Aldehyde dehydrogenase  formaldehyde  NAD | Formaldehyde + H2O + NAD+ -> Formate + 2 H+ + NADH | cytosol | 1.2.1.46 | k141_199_16 or k141_45_28 or k141_89_162 | -
CYTBD2 | 2 H+ [cytosol] + Menaquinol 8 [cytosol] + 0.5 O2 [cytosol] -> H2O [cytosol] + 2 H+ [extracellular space] + Menaquinone 8 [cytosol] | several | - | k141_206_32 and k141_58_160 and k141_58_70 | -
Formyl coa hydrolase | Formyl-CoA(4-) + H2O -> CoA + Formate + H+ | cytosol | 3.1.2.10 | k141_89_45 | -
CMCBTFL | Carboxymycobactin T (R=8 carbon, final carbon is carboxyl group) [cytosol] + Iron (Fe3+) [extracellular space] -> Iron(III) chelated carboxymycobactin T (R=8 carbon, final carbon is carboxyl group) [cytosol] | several | - | k141_75_24 and k141_75_25 | -
CMCBTFU | Iron(III) chelated carboxymycobactin T (R=8 carbon, final carbon is carboxyl group) -> Carboxymycobactin T (R=8 carbon, final carbon is carboxyl group) + Iron (Fe3+) + H+ | cytosol | - | k141_75_24 and k141_75_25 | -

Genes: k141_199_16, k141_45_28, k141_89_162, k141_75_24, k141_75_25, k141_206_32, k141_58_160, k141_58_70, k141_89_45